De Novo Triacylglycerol Biosynthesis TG(14:0/24:0/18:4(6Z,9Z,12Z,15Z)) (PW133626)

Organism: Mus musculus
Category: Metabolic
Propagated by homology from PW017253

Reactions among these elements
1. Dihydroxyacetone phosphate + NADH => Glycerol 3-phosphate + NAD; catalysed by Glycerol-3-phosphate dehydrogenase [NAD(+)], cytoplasmic (Gpd1)
2. Tetradecanoyl-CoA  + Glycerol 3-phosphate => Coenzyme A + LysoPA(14:0/0:0); catalysed by Glycerol-3-phosphate acyltransferase (Gpam), glycerol-3-phosphate acyltransferase
3. LysoPA(14:0/0:0) + Tetracosanoyl-CoA   => Coenzyme A + PA(14:0/24:0); catalysed by 1-Acyl-sn-glycerol-3-phosphate acyltransferase (Agpat2)
4. PA(14:0/24:0) + Water => DG(14:0/24:0/0:0) + Phosphate; catalysed by Phosphatidate phosphatase (Lpin1)
5. DG(14:0/24:0/0:0) + Stearidonoyl-CoA => TG(14:0/24:0/18:4(6Z,9Z,12Z,15Z)) + Coenzyme A; catalysed by Diacylglycerol O-acyltransferase

Proteins
Glycerol-3-phosphate dehydrogenase [NAD(+)], cytoplasmic (Gpd1, P13707)

Metabolites
Coenzyme A; DG(14:0/24:0/0:0); Dihydroxyacetone phosphate; Glycerol 3-phosphate; Hydrogen Ion; LysoPA(14:0/0:0); NAD; NADH; PA(14:0/24:0); Phosphate; Stearidonoyl-CoA; Tetracosanoyl-CoA  ; Tetradecanoyl-CoA ; TG(14:0/24:0/18:4(6Z,9Z,12Z,15Z)); Water

Summary
A triglyceride (TG, triacylglycerol, TAG, or triacylglyceride) is an ester derived from glycerol and three fatty acids. Triglycerides are the main constituents of body fat in humans and other animals, as well as vegetable fat. They are also present in the blood to enable the bidirectional transference of adipose fat and blood glucose from the liver, and are a major component of human skin oils. (Wikipedia) De novo biosynthesis of triglycerides is also known as the phosphatidic acid pathway, and it is mainly associated with the liver and adipose tissue. All membrane-localized enzymes are coloured dark green in the image. First, dihydroxyacetone phosphate (or glycerone phosphate) from glycolysis is used by the cytosolic enzyme glycerol-3-phosphate dehydrogenase [NAD(+)] to synthesize sn-glycerol 3-phosphate. Second, the mitochondrial outer membrane enzyme glycerol-3-phosphate acyltransferase esterifies an acyl-group to the sn-1 position of sn-glycerol 3-phosphate to form 1-acyl-sn-glycerol 3-phosphate (lysophosphatidic acid or LPA). The next three steps are localized to the endoplasmic reticulum membrane. The enzyme 1-acyl-sn-glycerol-3-phosphate acyltransferase converts LPA into phosphatidic acid (1,2-diacyl-sn-glycerol 3-phosphate) by esterifying an acyl-group to the sn-2 position of the glycerol backbone. Next, magnesium-dependent phosphatidate phosphatase catalyzes the conversion of phosphatidic acid into diacylglycerol. Last, the enzyme diacylglycerol O-acyltransferase synthesizes triacylglycerol from diacylglycerol and a fatty acyl-CoA.